Pathway: Biosynthesis of secondary metabolites - Pseudofrankia inefficax (part 1 of 3)
KEGG pathway fri01110
Organism: Pseudofrankia inefficax (Prokaryotes > Bacteria > Actinomycetota > Pseudofrankia)
The steps and any description are KEGG's general ones. This genome's genes are matched to them by orthology.
Class: Pathway map

## Valine/isoleucine biosynthesis, pyruvate => valine / 2-oxobutanoate => isoleucine (module M00019, complete in this genome)
(1) Pyruvate <=> (S)-2-Acetolactate. (S)-2-Acetolactate + CO2 <=> 2 Pyruvate (R00226, EC 2.2.1.6). Catalysed by acetolactate synthase I/II/III large subunit: FraEuI1c_1019, FraEuI1c_3822, FraEuI1c_4422, FraEuI1c_5548; acetolactate synthase I/III small subunit: FraEuI1c_1018.
(2) (S)-2-Acetolactate <=> 3-Hydroxy-3-methyl-2-oxobutanoic acid (R05071, EC 1.1.1.86). Catalysed by ketol-acid reductoisomerase: FraEuI1c_1017.
(3) 3-Hydroxy-3-methyl-2-oxobutanoic acid <=> (R)-2,3-Dihydroxy-3-methylbutanoate. (R)-2,3-Dihydroxy-3-methylbutanoate + NADP+ <=> 3-Hydroxy-3-methyl-2-oxobutanoic acid + NADPH + H+ (R04440, EC 1.1.1.86). Catalysed by ketol-acid reductoisomerase: FraEuI1c_1017.
Alternative to steps 2-3: (S)-2-Acetolactate => (R)-2,3-Dihydroxy-3-methylbutanoate. (R)-2,3-Dihydroxy-3-methylbutanoate + NADP+ <=> (S)-2-Acetolactate + NADPH + H+ (R04439, EC 1.1.1.86). Catalysed by ketol-acid reductoisomerase: FraEuI1c_1017.
(4) (R)-2,3-Dihydroxy-3-methylbutanoate <=> 3-Methyl-2-oxobutanoic acid. (R)-2,3-Dihydroxy-3-methylbutanoate <=> 3-Methyl-2-oxobutanoic acid + H2O (R04441, EC 4.2.1.9). Catalysed by dihydroxy-acid dehydratase: FraEuI1c_7156.
(5) 3-Methyl-2-oxobutanoic acid <=> L-Valine. L-Valine + 2-Oxoglutarate <=> 3-Methyl-2-oxobutanoic acid + L-Glutamate (R01214, EC 2.6.1.42). Catalysed by branched-chain amino acid aminotransferase: FraEuI1c_1024.
(6) New starting compound: 2-Oxobutanoate <=> (S)-2-Aceto-2-hydroxybutanoate. Pyruvate + 2-Oxobutanoate <=> (S)-2-Aceto-2-hydroxybutanoate + CO2 (R08648, EC 2.2.1.6). Catalysed by acetolactate synthase I/II/III large subunit: FraEuI1c_1019, FraEuI1c_3822, FraEuI1c_4422, FraEuI1c_5548; acetolactate synthase I/III small subunit: FraEuI1c_1018.
(7) (S)-2-Aceto-2-hydroxybutanoate <=> (R)-3-Hydroxy-3-methyl-2-oxopentanoate (R05069, EC 1.1.1.86). Catalysed by ketol-acid reductoisomerase: FraEuI1c_1017.
(8) (R)-3-Hydroxy-3-methyl-2-oxopentanoate <=> (R)-2,3-Dihydroxy-3-methylpentanoate. (R)-2,3-Dihydroxy-3-methylpentanoate + NADP+ <=> (R)-3-Hydroxy-3-methyl-2-oxopentanoate + NADPH + H+ (R05068, EC 1.1.1.86). Catalysed by ketol-acid reductoisomerase: FraEuI1c_1017.
(9) (R)-2,3-Dihydroxy-3-methylpentanoate <=> (S)-3-Methyl-2-oxopentanoic acid. (R)-2,3-Dihydroxy-3-methylpentanoate <=> (S)-3-Methyl-2-oxopentanoic acid + H2O (R05070, EC 4.2.1.9). Catalysed by dihydroxy-acid dehydratase: FraEuI1c_7156.
(10) (S)-3-Methyl-2-oxopentanoic acid <=> L-Isoleucine. L-Isoleucine + 2-Oxoglutarate <=> (S)-3-Methyl-2-oxopentanoic acid + L-Glutamate (R02199, EC 2.6.1.42). Catalysed by branched-chain amino acid aminotransferase: FraEuI1c_1024.

## Histidine biosynthesis, PRPP => histidine (module M00026, complete in this genome)
(1) 5-Phospho-alpha-D-ribose 1-diphosphate <=> 1-(5-Phospho-D-ribosyl)-ATP. 1-(5-Phospho-D-ribosyl)-ATP + Diphosphate <=> ATP + 5-Phospho-alpha-D-ribose 1-diphosphate (R01071, EC 2.4.2.17). Catalysed by ATP phosphoribosyltransferase: FraEuI1c_0304.
(2) 1-(5-Phospho-D-ribosyl)-ATP <=> Phosphoribosyl-AMP. 1-(5-Phospho-D-ribosyl)-ATP + H2O <=> Phosphoribosyl-AMP + Diphosphate (R04035, EC 3.6.1.31). Catalysed by phosphoribosyl-ATP pyrophosphohydrolase: FraEuI1c_0303.
(3) Phosphoribosyl-AMP <=> 5-(5-Phospho-D-ribosylaminoformimino)-1-(5-phosphoribosyl)-imidazole-4-carboxamide. Phosphoribosyl-AMP + H2O <=> 5-(5-Phospho-D-ribosylaminoformimino)-1-(5-phosphoribosyl)-imidazole-4-carboxamide (R04037, EC 3.5.4.19). Catalysed by phosphoribosyl-AMP cyclohydrolase: FraEuI1c_4975.
(4) 5-(5-Phospho-D-ribosylaminoformimino)-1-(5-phosphoribosyl)-imidazole-4-carboxamide <=> N-(5'-Phospho-D-1'-ribulosylformimino)-5-amino-1-(5''-phospho-D-ribosyl)-4-imidazolecarboxamide (R04640, EC 5.3.1.16). Catalysed by phosphoribosyl isomerase A: FraEuI1c_4984.
(5) N-(5'-Phospho-D-1'-ribulosylformimino)-5-amino-1-(5''-phospho-D-ribosyl)-4-imidazolecarboxamide <=> D-erythro-1-(Imidazol-4-yl)glycerol 3-phosphate. N-(5'-Phospho-D-1'-ribulosylformimino)-5-amino-1-(5''-phospho-D-ribosyl)-4-imidazolecarboxamide + L-Glutamine <=> D-erythro-1-(Imidazol-4-yl)glycerol 3-phosphate + 1-(5'-Phosphoribosyl)-5-amino-4-imidazolecarboxamide + L-Glutamate (R04558, EC 4.3.2.10). Catalysed by imidazole glycerol-phosphate synthase subunit HisF: FraEuI1c_4983; imidazole glycerol-phosphate synthase subunit HisH: FraEuI1c_4990.
(6) D-erythro-1-(Imidazol-4-yl)glycerol 3-phosphate <=> 3-(Imidazol-4-yl)-2-oxopropyl phosphate. D-erythro-1-(Imidazol-4-yl)glycerol 3-phosphate <=> 3-(Imidazol-4-yl)-2-oxopropyl phosphate + H2O (R03457, EC 4.2.1.19). Catalysed by imidazoleglycerol-phosphate dehydratase: FraEuI1c_4991.
(7) 3-(Imidazol-4-yl)-2-oxopropyl phosphate <=> L-Histidinol phosphate. L-Histidinol phosphate + 2-Oxoglutarate <=> 3-(Imidazol-4-yl)-2-oxopropyl phosphate + L-Glutamate (R03243, EC 2.6.1.9). Catalysed by histidinol-phosphate aminotransferase: FraEuI1c_4992.
(8) L-Histidinol phosphate <=> L-Histidinol. L-Histidinol phosphate + H2O <=> L-Histidinol + Orthophosphate (R03013, EC 3.1.3.15). Catalysed by histidinol-phosphatase: FraEuI1c_0789.
(9) L-Histidinol <=> L-Histidinal. L-Histidinol + NAD+ <=> L-Histidinal + NADH + H+ (R03012, EC 1.1.1.23). Catalysed by histidinol dehydrogenase: FraEuI1c_4994.
(10) L-Histidinal <=> L-Histidine. L-Histidinal + H2O + NAD+ <=> L-Histidine + NADH + H+ (R01163, EC 1.1.1.23). Catalysed by histidinol dehydrogenase: FraEuI1c_4994.

## Type II polyketide backbone biosynthesis, acyl-CoA + malonyl-CoA => polyketide (module M00778, complete in this genome)
(1) Malonyl-CoA <=> 3,5,7,9,11,13,15-Heptaoxo-hexadecanoyl-[acp]. 8 Malonyl-CoA + Acyl-carrier protein <=> 3,5,7,9,11,13,15-Heptaoxo-hexadecanoyl-[acp] + 8 CO2 + 8 CoA (R09258, EC 2.3.1.-). Catalysed by minimal PKS ketosynthase (KS/KS alpha): FraEuI1c_1317; minimal PKS chain-length factor (CLF/KS beta): FraEuI1c_1318; minimal PKS acyl carrier protein: FraEuI1c_1319.
(2) 3,5,7,9,11,13,15-Heptaoxo-hexadecanoyl-[acp] <=> 7,9,12-Octaketide intermediate 1 (R09259). Catalysed by minimal PKS ketosynthase (KS/KS alpha): FraEuI1c_1317; minimal PKS chain-length factor (CLF/KS beta): FraEuI1c_1318; minimal PKS acyl carrier protein: FraEuI1c_1319.
(3) 7,9,12-Octaketide intermediate 1 <=> 7,9,12-Octaketide intermediate 2. 7,9,12-Octaketide intermediate 1 + NADPH + H+ <=> 7,9,12-Octaketide intermediate 2 + NADP+ (R09262, EC 1.1.1.-). Catalysed by ketoreductase: FraEuI1c_1326.
(4) 7,9,12-Octaketide intermediate 2 <=> 7,9,12-Octaketide intermediate 3. 7,9,12-Octaketide intermediate 2 <=> 7,9,12-Octaketide intermediate 3 + 2 H2O (R09265, EC 4.2.1.-). Catalysed by aromatase: FraEuI1c_1320.
(5) 7,9,12-Octaketide intermediate 3 <=> Octaketide bicyclic intermediate. 7,9,12-Octaketide intermediate 3 <=> Octaketide bicyclic intermediate + H2O (R09305, EC 4.-.-.-). Catalysed by cyclase: FraEuI1c_0422, FraEuI1c_1321.
(6) From the substrate of step 1: Malonamoyl-[acyl-carrier protein] + Malonyl-CoA <=> 18-Carbamoyl-3,5,7,9,11,13,15,17-octaoxooctadecanoyl-[acp]. Malonamoyl-[acyl-carrier protein] + 8 Malonyl-CoA <=> 18-Carbamoyl-3,5,7,9,11,13,15,17-octaoxooctadecanoyl-[acp] + 8 CO2 + 8 CoA (R11516, EC 2.3.1.260). Catalysed by minimal PKS ketosynthase (KS/KS alpha): FraEuI1c_1317; minimal PKS chain-length factor (CLF/KS beta): FraEuI1c_1318; minimal PKS acyl carrier protein: FraEuI1c_1319.
(7) 18-Carbamoyl-3,5,7,9,11,13,15,17-octaoxooctadecanoyl-[acp] <=> C-9 Reduced nonaketamide. 18-Carbamoyl-3,5,7,9,11,13,15,17-octaoxooctadecanoyl-[acp] + NADPH + H+ <=> C-9 Reduced nonaketamide + NADP+ (R06642, EC 1.1.1.-). Catalysed by ketoreductase: FraEuI1c_1326.
(8) C-9 Reduced nonaketamide <=> Nonaketamide monocyclic intermediate. Reaction R09187. No gene is listed for this step.
(9) Nonaketamide monocyclic intermediate <=> Nonaketamide tricyclic intermediate. Reaction R09188. No gene is listed for this step.
(10) From the substrate of step 6: Malonyl-CoA <=> 3,5,7,9,11,13,15,17,19-Nonaoxo-eicosanoyl-[acp]. 10 Malonyl-CoA + Acyl-carrier protein <=> 3,5,7,9,11,13,15,17,19-Nonaoxo-eicosanoyl-[acp] + 10 CO2 + 10 CoA (R06643, EC 2.3.1.235, 2.3.1.-). Catalysed by minimal PKS ketosynthase (KS/KS alpha): FraEuI1c_1317; minimal PKS chain-length factor (CLF/KS beta): FraEuI1c_1318; minimal PKS acyl carrier protein: FraEuI1c_1319.
(11) 3,5,7,9,11,13,15,17,19-Nonaoxo-eicosanoyl-[acp] => 7,9,12-Decaketide intermediate 1. Reaction R09260. No gene is listed for this step.
(12) 7,9,12-Decaketide intermediate 1 <=> 7,9,12-Decaketide intermediate 2. 7,9,12-Decaketide intermediate 1 + NADPH + H+ <=> 7,9,12-Decaketide intermediate 2 + NADP+ (R09263, EC 1.1.1.-). Catalysed by ketoreductase: FraEuI1c_1326.
(13) 7,9,12-Decaketide intermediate 2 <=> 7,9,12-Decaketide intermediate 3. Reaction R09266. No gene is listed for this step.
(14) 7,9,12-Decaketide intermediate 3 <=> Deoxynogalonate. Reaction R09325. No gene is listed for this step.
(15) From the product of step 10: 3,5,7,9,11,13,15,17,19-Nonaoxo-eicosanoyl-[acp] <=> 7,12-Decaketide intermediate 1. Reaction R09268. No gene is listed for this step.
(16) 7,12-Decaketide intermediate 1 <=> Decaketide tricyclic intermediate. Reaction R09350. No gene is listed for this step.
(17) From the product of step 10: 3,5,7,9,11,13,15,17,19-Nonaoxo-eicosanoyl-[acp] <=> 9,14-Decaketide intermediate 1. Reaction R09269. No gene is listed for this step.

## Threonine biosynthesis, aspartate => homoserine => threonine (module M00018, complete in this genome)
(1) L-Aspartate <=> 4-Phospho-L-aspartate. ATP + L-Aspartate <=> ADP + 4-Phospho-L-aspartate (R00480, EC 2.7.2.4). Catalysed by aspartate kinase: FraEuI1c_6876.
(2) 4-Phospho-L-aspartate <=> L-Aspartate 4-semialdehyde. L-Aspartate 4-semialdehyde + Orthophosphate + NADP+ <=> 4-Phospho-L-aspartate + NADPH + H+ (R02291, EC 1.2.1.11). Catalysed by aspartate-semialdehyde dehydrogenase: FraEuI1c_6877.
(3) L-Aspartate 4-semialdehyde <=> L-Homoserine. L-Homoserine + NAD+ <=> L-Aspartate 4-semialdehyde + NADH + H+ (R01773, EC 1.1.1.3). Catalysed by homoserine dehydrogenase: FraEuI1c_0923. Alternatively: L-Homoserine + NADP+ <=> L-Aspartate 4-semialdehyde + NADPH + H+ (R01775, EC 1.1.1.3). Catalysed by homoserine dehydrogenase: FraEuI1c_0923.
(4) L-Homoserine <=> O-Phospho-L-homoserine. ATP + L-Homoserine <=> ADP + O-Phospho-L-homoserine (R01771, EC 2.7.1.39). Catalysed by homoserine kinase: FraEuI1c_0925.
(5) O-Phospho-L-homoserine <=> L-Threonine. O-Phospho-L-homoserine + H2O <=> L-Threonine + Orthophosphate (R01466, EC 4.2.3.1). Catalysed by threonine synthase: FraEuI1c_0137, FraEuI1c_0924.

## Lycopene biosynthesis, geranylgeranyl-PP => lycopene (module M00097, complete in this genome)
(1) Geranylgeranyl diphosphate <=> Prephytoene diphosphate. 2 Geranylgeranyl diphosphate <=> Diphosphate + Prephytoene diphosphate (R02065, EC 2.5.1.32). Catalysed by 15-cis-phytoene synthase: FraEuI1c_2341, FraEuI1c_5920.
(2) Prephytoene diphosphate <=> 15-cis-Phytoene. Prephytoene diphosphate <=> Diphosphate + 15-cis-Phytoene (R04218, EC 2.5.1.32). Catalysed by 15-cis-phytoene synthase: FraEuI1c_2341, FraEuI1c_5920.
(3) 15-cis-Phytoene <=> 15,9'-dicis-Phytofluene. Reaction R09653. No gene is listed for this step.
(4) 15,9'-dicis-Phytofluene <=> 9,15,9'-tricis-zeta-Carotene. Reaction R09654. No gene is listed for this step.
(5) 9,15,9'-tricis-zeta-Carotene <=> 9,9'-dicis-zeta-Carotene. Reaction R09655. No gene is listed for this step.
(6) 9,9'-dicis-zeta-Carotene <=> 7,9,9'-tricis-Neurosporene. Reaction R09656. No gene is listed for this step.
(7) 7,9,9'-tricis-Neurosporene <=> 7,9,7',9'-tetracis-Lycopene. Reaction R09658. No gene is listed for this step.
(8) 7,9,7',9'-tetracis-Lycopene <=> Lycopene. Reaction R07512. No gene is listed for this step.
(9) From the product of step 2: 15-cis-Phytoene <=> all-trans-Phytofluene. 15-cis-Phytoene + Acceptor <=> all-trans-Phytofluene + Reduced acceptor (R09692, EC 1.3.99.28, 1.3.99.29, 1.3.99.31). Catalysed by phytoene desaturase: FraEuI1c_2345.
(10) all-trans-Phytofluene <=> all-trans-zeta-Carotene. all-trans-Phytofluene + Acceptor <=> all-trans-zeta-Carotene + Reduced acceptor (R04787, EC 1.3.99.28, 1.3.99.29, 1.3.99.31). Catalysed by phytoene desaturase: FraEuI1c_2345.
(11) all-trans-zeta-Carotene <=> all-trans-Neurosporene. all-trans-zeta-Carotene + Reduced acceptor + Oxygen <=> all-trans-Neurosporene + 2 H2O + Acceptor (R04798, EC 1.3.99.26, 1.3.99.28, 1.3.99.31). Catalysed by phytoene desaturase: FraEuI1c_2345.
(12) all-trans-Neurosporene <=> Lycopene. all-trans-Neurosporene + Reduced acceptor + Oxygen <=> Lycopene + Acceptor + 2 H2O (R04800, EC 1.3.99.26, 1.3.99.31). Catalysed by phytoene desaturase: FraEuI1c_2345.

## Pantothenate biosynthesis, valine/L-aspartate => pantothenate (module M00119, complete in this genome)
(1) L-Valine <=> 3-Methyl-2-oxobutanoic acid. Reaction R01214 (FraEuI1c_1024), as in step 5 of module M00019.
(2) 3-Methyl-2-oxobutanoic acid <=> 2-Dehydropantoate. 5,10-Methylenetetrahydrofolate + 3-Methyl-2-oxobutanoic acid + H2O <=> Tetrahydrofolate + 2-Dehydropantoate (R01226, EC 2.1.2.11). Catalysed by 3-methyl-2-oxobutanoate hydroxymethyltransferase: FraEuI1c_1740.
(3) 2-Dehydropantoate <=> (R)-Pantoate. (R)-Pantoate + NADP+ <=> 2-Dehydropantoate + NADPH + H+ (R02472, EC 1.1.1.169). Catalysed by 2-dehydropantoate 2-reductase: FraEuI1c_2593, FraEuI1c_4822, FraEuI1c_7034.
(4) New starting compound: L-Aspartate <=> beta-Alanine. L-Aspartate <=> beta-Alanine + CO2 (R00489, EC 4.1.1.11, 4.1.1.15). Catalysed by aspartate 1-decarboxylase: FraEuI1c_3286; glutamate decarboxylase: FraEuI1c_5076.
(5) (R)-Pantoate + beta-Alanine <=> Pantothenate. ATP + (R)-Pantoate + beta-Alanine <=> AMP + Diphosphate + Pantothenate (R02473, EC 6.3.2.1). Catalysed by pantoate--beta-alanine ligase: FraEuI1c_0172, FraEuI1c_4367.

## Leucine biosynthesis, 2-oxoisovalerate => 2-oxoisocaproate (module M00432, complete in this genome)
(1) 3-Methyl-2-oxobutanoic acid + Acetyl-CoA <=> alpha-Isopropylmalate. alpha-Isopropylmalate + CoA <=> Acetyl-CoA + 3-Methyl-2-oxobutanoic acid + H2O (R01213, EC 2.3.3.13). Catalysed by 2-isopropylmalate synthase: FraEuI1c_1020, FraEuI1c_1027.
(2) alpha-Isopropylmalate <=> (2R,3S)-3-Isopropylmalate. alpha-Isopropylmalate <=> 2-Isopropylmaleate + H2O (R03968, EC 4.2.1.33). Catalysed by 3-isopropylmalate/(R)-2-methylmalate dehydratase large subunit: FraEuI1c_1036; 3-isopropylmalate/(R)-2-methylmalate dehydratase small subunit: FraEuI1c_1037. Then: (2R,3S)-3-Isopropylmalate <=> 2-Isopropylmaleate + H2O (R04001, EC 4.2.1.33). Catalysed by 3-isopropylmalate/(R)-2-methylmalate dehydratase large subunit: FraEuI1c_1036; 3-isopropylmalate/(R)-2-methylmalate dehydratase small subunit: FraEuI1c_1037.
(3) (2R,3S)-3-Isopropylmalate => 4-Methyl-2-oxopentanoate. (2R,3S)-3-Isopropylmalate + NAD+ <=> (2S)-2-Isopropyl-3-oxosuccinate + NADH + H+ (R04426, EC 1.1.1.85). Catalysed by 3-isopropylmalate dehydrogenase: FraEuI1c_1023. Then: 4-Methyl-2-oxopentanoate + CO2 <=> (2S)-2-Isopropyl-3-oxosuccinate (R01652). Non-enzymatic.

## dTDP-L-Rha biosynthesis, Glc-1P => dTDP-L-Rha (module M00793, complete in this genome)
(1) D-Glucose 1-phosphate <=> dTDP-glucose. dTTP + D-Glucose 1-phosphate <=> Diphosphate + dTDP-glucose (R02328, EC 2.7.7.24). Catalysed by glucose-1-phosphate thymidylyltransferase: FraEuI1c_0192.
(2) dTDP-glucose <=> dTDP-4-oxo-6-deoxy-D-glucose. dTDP-glucose <=> dTDP-4-oxo-6-deoxy-D-glucose + H2O (R06513, EC 4.2.1.46). Catalysed by dTDP-glucose 4,6-dehydratase: FraEuI1c_0593, FraEuI1c_4844.
(3) dTDP-4-oxo-6-deoxy-D-glucose <=> dTDP-4-dehydro-beta-L-rhamnose (R06514, EC 5.1.3.13). Catalysed by dTDP-4-dehydrorhamnose 3,5-epimerase: FraEuI1c_0631, FraEuI1c_0813.
(4) dTDP-4-dehydro-beta-L-rhamnose <=> dTDP-L-rhamnose. dTDP-L-rhamnose + NADP+ <=> dTDP-4-dehydro-beta-L-rhamnose + NADPH + H+ (R02777, EC 1.1.1.133). Catalysed by dTDP-4-dehydrorhamnose reductase: FraEuI1c_0050, FraEuI1c_6106.

## Ergothioneine biosynthesis, bacteria, histidine => ergothioneine (module M01062, complete in this genome)
(1) L-Glutamate + L-Cysteine => gamma-L-Glutamyl-L-cysteine. ATP + L-Glutamate + L-Cysteine <=> ADP + Orthophosphate + gamma-L-Glutamyl-L-cysteine (R00894, EC 6.3.2.2). Catalysed by glutamate---cysteine ligase: FraEuI1c_6653, FraEuI1c_7152.
(2) New starting compound: L-Histidine => Hercynine. L-Histidine + 3 S-Adenosyl-L-methionine + H+ <=> Hercynine + 3 S-Adenosyl-L-homocysteine (R01169, EC 2.1.1.44). Catalysed by L-histidine Nalpha-methyltransferase: FraEuI1c_6654, FraEuI1c_7155.
(3) gamma-L-Glutamyl-L-cysteine + Hercynine => gamma-L-Glutamyl-S-(hercyn-2-yl)-L-cysteine S-oxide. Hercynine + gamma-L-Glutamyl-L-cysteine + Oxygen <=> gamma-L-Glutamyl-S-(hercyn-2-yl)-L-cysteine S-oxide + H2O (R11013, EC 1.14.99.50). Catalysed by gamma-glutamyl hercynylcysteine S-oxide synthase: FraEuI1c_7153.
(4) gamma-L-Glutamyl-S-(hercyn-2-yl)-L-cysteine S-oxide => S-(Hercyn-2-yl)-L-cysteine S-oxide. gamma-L-Glutamyl-S-(hercyn-2-yl)-L-cysteine S-oxide + H2O <=> S-(Hercyn-2-yl)-L-cysteine S-oxide + L-Glutamate (R11021, EC 3.5.1.118). Catalysed by gamma-glutamyl hercynylcysteine S-oxide hydrolase: FraEuI1c_7154.
(5) S-(Hercyn-2-yl)-L-cysteine S-oxide => Ergothioneine. S-(Hercyn-2-yl)-L-cysteine S-oxide + Reduced acceptor <=> Ergothioneine + Pyruvate + Ammonia + Acceptor (R11023, EC 4.4.1.36). Catalysed by hercynylcysteine S-oxide lyase: FraEuI1c_4824.

## Heme biosynthesis, plants and bacteria, glutamate => heme (module M00121, partly present)
(1) L-Glutamate <=> L-Glutamyl-tRNA(Glu). tRNA(Glu) + L-Glutamate + ATP <=> L-Glutamyl-tRNA(Glu) + Diphosphate + AMP (R05578, EC 6.1.1.17). Catalysed by glutamyl-tRNA synthetase: FraEuI1c_1659.
(2) L-Glutamyl-tRNA(Glu) <=> (S)-4-Amino-5-oxopentanoate. L-Glutamyl-tRNA(Glu) + NADPH + H+ <=> (S)-4-Amino-5-oxopentanoate + tRNA(Glu) + NADP+ (R04109, EC 1.2.1.70). Catalysed by glutamyl-tRNA reductase: FraEuI1c_6312.
(3) (S)-4-Amino-5-oxopentanoate <=> 5-Aminolevulinate. 5-Aminolevulinate <=> (S)-4-Amino-5-oxopentanoate (R02272, EC 5.4.3.8). Catalysed by glutamate-1-semialdehyde 2,1-aminomutase: FraEuI1c_0781, FraEuI1c_4905, FraEuI1c_6302.
(4) 5-Aminolevulinate <=> Porphobilinogen. 2 5-Aminolevulinate <=> Porphobilinogen + 2 H2O (R00036, EC 4.2.1.24). Catalysed by porphobilinogen synthase: FraEuI1c_6309.
(5) Porphobilinogen <=> Hydroxymethylbilane. 4 Porphobilinogen + H2O <=> Hydroxymethylbilane + 4 Ammonia (R00084, EC 2.5.1.61). Catalysed by hydroxymethylbilane synthase: FraEuI1c_6311.
(6) Hydroxymethylbilane <=> Uroporphyrinogen III. Hydroxymethylbilane <=> Uroporphyrinogen III + H2O (R03165, EC 4.2.1.75). Catalysed by uroporphyrinogen-III synthase: FraEuI1c_4515; uroporphyrinogen III methyltransferase / synthase: FraEuI1c_6282, FraEuI1c_6310.
(7) Uroporphyrinogen III <=> Coproporphyrinogen III. Uroporphyrinogen III <=> Coproporphyrinogen III + 4 CO2 (R03197, EC 4.1.1.37). Catalysed by uroporphyrinogen decarboxylase: FraEuI1c_2290.
(8) Coproporphyrinogen III <=> Protoporphyrinogen IX. Reaction R03220 or R06895. No gene is listed for this step.
(9) Protoporphyrinogen IX <=> Protoporphyrin. Protoporphyrinogen IX + 3 Oxygen <=> Protoporphyrin + 3 Hydrogen peroxide (R03222, EC 1.3.3.4). Catalysed by protoporphyrinogen/coproporphyrinogen III oxidase: FraEuI1c_2291.
(10) Protoporphyrin <=> Heme. Protoporphyrin + Fe2+ <=> Heme + 2 H+ (R00310, EC 4.98.1.1). Catalysed by protoporphyrin/coproporphyrin ferrochelatase: FraEuI1c_4811.

## C5 isoprenoid biosynthesis, non-mevalonate pathway (module M00096, partly present)
(1) D-Glyceraldehyde 3-phosphate + Pyruvate <=> 1-Deoxy-D-xylulose 5-phosphate. Pyruvate + D-Glyceraldehyde 3-phosphate <=> 1-Deoxy-D-xylulose 5-phosphate + CO2 (R05636, EC 2.2.1.7). Catalysed by 1-deoxy-D-xylulose-5-phosphate synthase: FraEuI1c_2274.
(2) 1-Deoxy-D-xylulose 5-phosphate <=> 2-C-Methyl-D-erythritol 4-phosphate. 2-C-Methyl-D-erythritol 4-phosphate + NADP+ <=> 1-Deoxy-D-xylulose 5-phosphate + NADPH + H+ (R05688, EC 1.1.1.267). Catalysed by 1-deoxy-D-xylulose-5-phosphate reductoisomerase: FraEuI1c_1087.
(3) 2-C-Methyl-D-erythritol 4-phosphate <=> 4-(Cytidine 5'-diphospho)-2-C-methyl-D-erythritol. 2-C-Methyl-D-erythritol 4-phosphate + CTP <=> 4-(Cytidine 5'-diphospho)-2-C-methyl-D-erythritol + Diphosphate (R05633, EC 2.7.7.60). Catalysed by 2-C-methyl-D-erythritol 4-phosphate cytidylyltransferase: FraEuI1c_0380.
(4) 4-(Cytidine 5'-diphospho)-2-C-methyl-D-erythritol <=> 2-Phospho-4-(cytidine 5'-diphospho)-2-C-methyl-D-erythritol. 4-(Cytidine 5'-diphospho)-2-C-methyl-D-erythritol + ATP <=> 2-Phospho-4-(cytidine 5'-diphospho)-2-C-methyl-D-erythritol + ADP (R05634, EC 2.7.1.148). Catalysed by 4-diphosphocytidyl-2-C-methyl-D-erythritol kinase: FraEuI1c_0622.
(5) 2-Phospho-4-(cytidine 5'-diphospho)-2-C-methyl-D-erythritol <=> 2-C-Methyl-D-erythritol 2,4-cyclodiphosphate. 2-Phospho-4-(cytidine 5'-diphospho)-2-C-methyl-D-erythritol <=> 2-C-Methyl-D-erythritol 2,4-cyclodiphosphate + CMP (R05637, EC 4.6.1.12). Catalysed by 2-C-methyl-D-erythritol 2,4-cyclodiphosphate synthase: FraEuI1c_0381.
(6) 2-C-Methyl-D-erythritol 2,4-cyclodiphosphate <=> 1-Hydroxy-2-methyl-2-butenyl 4-diphosphate. 2-C-Methyl-D-erythritol 2,4-cyclodiphosphate + 2 Reduced ferredoxin <=> 1-Hydroxy-2-methyl-2-butenyl 4-diphosphate + H2O + 2 Oxidized ferredoxin (R08689, EC 1.17.7.1). Catalysed by (E)-4-hydroxy-3-methylbut-2-enyl-diphosphate synthase: FraEuI1c_1090. Alternatively: 1-Hydroxy-2-methyl-2-butenyl 4-diphosphate + H2O + Oxidized flavodoxin <=> 2-C-Methyl-D-erythritol 2,4-cyclodiphosphate + Reduced flavodoxin (R10859, EC 1.17.7.3). Catalysed by (E)-4-hydroxy-3-methylbut-2-enyl-diphosphate synthase: FraEuI1c_1090.
(7) 1-Hydroxy-2-methyl-2-butenyl 4-diphosphate <=> Isopentenyl diphosphate. 1-Hydroxy-2-methyl-2-butenyl 4-diphosphate + 2 Reduced ferredoxin + 2 H+ <=> Isopentenyl diphosphate + 2 Oxidized ferredoxin + H2O (R05884, EC 1.17.7.4). Catalysed by 4-hydroxy-3-methylbut-2-en-1-yl diphosphate reductase: FraEuI1c_0692, FraEuI1c_5916.
(8) Isopentenyl diphosphate <=> Dimethylallyl diphosphate. Reaction R01123. No gene is listed for this step.

## Lysine biosynthesis, DAP aminotransferase pathway, aspartate => lysine (module M00527, partly present)
(1) L-Aspartate <=> 4-Phospho-L-aspartate. Reaction R00480 (FraEuI1c_6876), as in step 1 of module M00018.
(2) 4-Phospho-L-aspartate <=> L-Aspartate 4-semialdehyde. Reaction R02291 (FraEuI1c_6877), as in step 2 of module M00018.
(3) L-Aspartate 4-semialdehyde <=> (2S,4S)-4-Hydroxy-2,3,4,5-tetrahydrodipicolinate. L-Aspartate 4-semialdehyde + Pyruvate <=> (2S,4S)-4-Hydroxy-2,3,4,5-tetrahydrodipicolinate + H2O (R10147, EC 4.3.3.7). Catalysed by 4-hydroxy-tetrahydrodipicolinate synthase: FraEuI1c_1122.
(4) (2S,4S)-4-Hydroxy-2,3,4,5-tetrahydrodipicolinate <=> 2,3,4,5-Tetrahydrodipicolinate. 2,3,4,5-Tetrahydrodipicolinate + NAD+ + H2O <=> (2S,4S)-4-Hydroxy-2,3,4,5-tetrahydrodipicolinate + NADH + H+ (R04198, EC 1.17.1.8). Catalysed by 4-hydroxy-tetrahydrodipicolinate reductase: FraEuI1c_1111. Alternatively: 2,3,4,5-Tetrahydrodipicolinate + NADP+ + H2O <=> (2S,4S)-4-Hydroxy-2,3,4,5-tetrahydrodipicolinate + NADPH + H+ (R04199, EC 1.17.1.8). Catalysed by 4-hydroxy-tetrahydrodipicolinate reductase: FraEuI1c_1111.
(5) 2,3,4,5-Tetrahydrodipicolinate <=> LL-2,6-Diaminoheptanedioate. Reaction R07613. No gene is listed for this step.
(6) LL-2,6-Diaminoheptanedioate <=> meso-2,6-Diaminoheptanedioate (R02735, EC 5.1.1.7). Catalysed by diaminopimelate epimerase: FraEuI1c_1147.
(7) meso-2,6-Diaminoheptanedioate <=> L-Lysine. meso-2,6-Diaminoheptanedioate <=> L-Lysine + CO2 (R00451, EC 4.1.1.20). Catalysed by diaminopimelate decarboxylase: FraEuI1c_0922, FraEuI1c_5993.

## Siroheme biosynthesis, glutamyl-tRNA => siroheme (module M00846, partly present)
(1) L-Glutamyl-tRNA(Glu) <=> (S)-4-Amino-5-oxopentanoate. Reaction R04109 (FraEuI1c_6312), as in step 2 of module M00121.
(2) (S)-4-Amino-5-oxopentanoate <=> 5-Aminolevulinate. Reaction R02272 (FraEuI1c_0781, FraEuI1c_4905, FraEuI1c_6302), as in step 3 of module M00121.
(3) 5-Aminolevulinate <=> Porphobilinogen. Reaction R00036 (FraEuI1c_6309), as in step 4 of module M00121.
(4) Porphobilinogen <=> Hydroxymethylbilane. Reaction R00084 (FraEuI1c_6311), as in step 5 of module M00121.
(5) Hydroxymethylbilane <=> Uroporphyrinogen III. Reaction R03165 (FraEuI1c_4515, FraEuI1c_6282, FraEuI1c_6310), as in step 6 of module M00121.
(6) Uroporphyrinogen III <=> Precorrin 2. 2 S-Adenosyl-L-methionine + Uroporphyrinogen III <=> 2 S-Adenosyl-L-homocysteine + Precorrin 2 (R03194, EC 2.1.1.107). Catalysed by uroporphyrin-III C-methyltransferase: FraEuI1c_6018; uroporphyrinogen III methyltransferase / synthase: FraEuI1c_6282, FraEuI1c_6310.
(7) Precorrin 2 <=> Sirohydrochlorin. Reaction R03947. No gene is listed for this step.
(8) Sirohydrochlorin <=> Siroheme. Siroheme + 2 H+ <=> Fe2+ + Sirohydrochlorin (R02864, EC 4.99.1.4). Catalysed by sirohydrochlorin ferrochelatase: FraEuI1c_6281.

## Shikimate pathway, phosphoenolpyruvate + erythrose-4P => chorismate (module M00022, partly present)
(1) Phosphoenolpyruvate + D-Erythrose 4-phosphate <=> 2-Dehydro-3-deoxy-D-arabino-heptonate 7-phosphate. Phosphoenolpyruvate + D-Erythrose 4-phosphate + H2O <=> 2-Dehydro-3-deoxy-D-arabino-heptonate 7-phosphate + Orthophosphate (R01826, EC 2.5.1.54). Catalysed by 3-deoxy-7-phosphoheptulonate synthase: FraEuI1c_1821.
(2) 2-Dehydro-3-deoxy-D-arabino-heptonate 7-phosphate <=> 3-Dehydroquinate. 2-Dehydro-3-deoxy-D-arabino-heptonate 7-phosphate <=> 3-Dehydroquinate + Orthophosphate (R03083, EC 4.2.3.4). Catalysed by 3-dehydroquinate synthase: FraEuI1c_1672.
(3) 3-Dehydroquinate <=> 3-Dehydroshikimate. 3-Dehydroquinate <=> 3-Dehydroshikimate + H2O (R03084, EC 4.2.1.10). Catalysed by 3-dehydroquinate dehydratase II: FraEuI1c_1673.
(4) 3-Dehydroshikimate <=> Shikimate. Reaction R02413. No gene is listed for this step.
(5) Shikimate <=> Shikimate 3-phosphate. ATP + Shikimate <=> ADP + Shikimate 3-phosphate (R02412, EC 2.7.1.71). Catalysed by shikimate kinase: FraEuI1c_1671.
(6) Shikimate 3-phosphate <=> 5-O-(1-Carboxyvinyl)-3-phosphoshikimate. Phosphoenolpyruvate + Shikimate 3-phosphate <=> Orthophosphate + 5-O-(1-Carboxyvinyl)-3-phosphoshikimate (R03460, EC 2.5.1.19). Catalysed by 3-phosphoshikimate 1-carboxyvinyltransferase: FraEuI1c_0791.
(7) 5-O-(1-Carboxyvinyl)-3-phosphoshikimate <=> Chorismate. 5-O-(1-Carboxyvinyl)-3-phosphoshikimate <=> Chorismate + Orthophosphate (R01714, EC 4.2.3.5). Catalysed by chorismate synthase: FraEuI1c_1670.

## Tryptophan biosynthesis, chorismate => tryptophan (module M00023, partly present)
(1) Chorismate <=> Anthranilate. Chorismate + Ammonia <=> Anthranilate + Pyruvate + H2O (R00985, EC 4.1.3.27). Catalysed by anthranilate synthase component I: FraEuI1c_4974. Alternatively: Chorismate + L-Glutamine <=> Anthranilate + Pyruvate + L-Glutamate (R00986, EC 4.1.3.27). Catalysed by anthranilate synthase component I: FraEuI1c_4974.
(2) Anthranilate <=> N-(5-Phospho-D-ribosyl)anthranilate. N-(5-Phospho-D-ribosyl)anthranilate + Diphosphate <=> Anthranilate + 5-Phospho-alpha-D-ribose 1-diphosphate (R01073, EC 2.4.2.18). Catalysed by anthranilate phosphoribosyltransferase: FraEuI1c_1795.
(3) N-(5-Phospho-D-ribosyl)anthranilate <=> 1-(2-Carboxyphenylamino)-1-deoxy-D-ribulose 5-phosphate (R03509, EC 5.3.1.24). Catalysed by phosphoribosyl isomerase A: FraEuI1c_4984.
(4) 1-(2-Carboxyphenylamino)-1-deoxy-D-ribulose 5-phosphate <=> Indoleglycerol phosphate. 1-(2-Carboxyphenylamino)-1-deoxy-D-ribulose 5-phosphate <=> Indoleglycerol phosphate + CO2 + H2O (R03508, EC 4.1.1.48). Catalysed by indole-3-glycerol phosphate synthase: FraEuI1c_4972.
(5) Indoleglycerol phosphate <=> L-Tryptophan. L-Serine + Indoleglycerol phosphate <=> L-Tryptophan + D-Glyceraldehyde 3-phosphate + H2O (R02722, EC 4.2.1.20). Catalysed by tryptophan synthase alpha chain: FraEuI1c_4970; tryptophan synthase beta chain: FraEuI1c_4971.

## Riboflavin biosynthesis, plants and bacteria, GTP => riboflavin/FMN/FAD (module M00125, partly present)
(1) GTP <=> 2,5-Diamino-6-(5-phospho-D-ribosylamino)pyrimidin-4(3H)-one. GTP + 4 H2O <=> Formate + 2,5-Diamino-6-(5-phospho-D-ribosylamino)pyrimidin-4(3H)-one + 2 Orthophosphate (R00425, EC 3.5.4.25). Catalysed by 3,4-dihydroxy 2-butanone 4-phosphate synthase / GTP cyclohydrolase II: FraEuI1c_1697.
(2) 2,5-Diamino-6-(5-phospho-D-ribosylamino)pyrimidin-4(3H)-one <=> 5-Amino-6-(5'-phosphoribosylamino)uracil. Reaction R03459. No gene is listed for this step.
(3) 5-Amino-6-(5'-phosphoribosylamino)uracil <=> 5-Amino-6-(5'-phospho-D-ribitylamino)uracil. Reaction R03458. No gene is listed for this step.
(4) 5-Amino-6-(5'-phospho-D-ribitylamino)uracil <=> 5-Amino-6-(1-D-ribitylamino)uracil. Reaction R07280. No gene is listed for this step.
(5) New starting compound: D-Ribulose 5-phosphate <=> L-3,4-Dihydroxybutan-2-one 4-phosphate. D-Ribulose 5-phosphate <=> L-3,4-Dihydroxybutan-2-one 4-phosphate + Formate (R07281, EC 4.1.99.12). Catalysed by 3,4-dihydroxy 2-butanone 4-phosphate synthase / GTP cyclohydrolase II: FraEuI1c_1697.
(6) 5-Amino-6-(1-D-ribitylamino)uracil + L-3,4-Dihydroxybutan-2-one 4-phosphate <=> 6,7-Dimethyl-8-(D-ribityl)lumazine. 5-Amino-6-(1-D-ribitylamino)uracil + L-3,4-Dihydroxybutan-2-one 4-phosphate <=> 6,7-Dimethyl-8-(D-ribityl)lumazine + 2 H2O + Orthophosphate (R04457, EC 2.5.1.78). Catalysed by 6,7-dimethyl-8-ribityllumazine synthase: FraEuI1c_1698.
(7) 6,7-Dimethyl-8-(D-ribityl)lumazine <=> Riboflavin. 2 6,7-Dimethyl-8-(D-ribityl)lumazine <=> Riboflavin + 5-Amino-6-(1-D-ribitylamino)uracil (R00066, EC 2.5.1.9). Catalysed by riboflavin synthase: FraEuI1c_1696.
(8) Riboflavin <=> FMN. ATP + Riboflavin <=> ADP + FMN (R00549, EC 2.7.1.26). Catalysed by riboflavin kinase / FMN adenylyltransferase: FraEuI1c_1107.
(9) FMN <=> FAD. ATP + FMN <=> Diphosphate + FAD (R00161, EC 2.7.7.2). Catalysed by riboflavin kinase / FMN adenylyltransferase: FraEuI1c_1107.

## Glyoxylate cycle (module M00012, partly present)
(1) Acetyl-CoA + Oxaloacetate <=> Citrate. Citrate + CoA <=> Acetyl-CoA + H2O + Oxaloacetate (R00351, EC 2.3.3.1). Catalysed by citrate synthase: FraEuI1c_2897, FraEuI1c_3017, FraEuI1c_3018, FraEuI1c_7093, FraEuI1c_7095.
(2) Citrate <=> cis-Aconitate. Citrate <=> cis-Aconitate + H2O (R01325, EC 4.2.1.3). Catalysed by aconitate hydratase: FraEuI1c_2259.
(3) cis-Aconitate <=> Isocitrate. Isocitrate <=> cis-Aconitate + H2O (R01900, EC 4.2.1.3). Catalysed by aconitate hydratase: FraEuI1c_2259.
(4) Isocitrate <=> Glyoxylate. Reaction R00479. No gene is listed for this step.
(5) Acetyl-CoA + Glyoxylate <=> (S)-Malate. (S)-Malate + CoA <=> Acetyl-CoA + H2O + Glyoxylate (R00472, EC 2.3.3.9). Catalysed by malate synthase: FraEuI1c_1975.
(6) (S)-Malate <=> Oxaloacetate. (S)-Malate + NAD+ <=> Oxaloacetate + NADH + H+ (R00342, EC 1.1.1.37). Catalysed by malate dehydrogenase: FraEuI1c_4622.

## Ubiquinone biosynthesis, prokaryotes, chorismate (+ polyprenyl-PP) => ubiquinol (module M00117, partly present)
(1) Chorismate <=> 4-Hydroxybenzoate. Reaction R01302. No gene is listed for this step.
(2) 4-Hydroxybenzoate + all-trans-Polyprenyl diphosphate <=> 4-Hydroxy-3-polyprenylbenzoate. all-trans-Polyprenyl diphosphate + 4-Hydroxybenzoate <=> 4-Hydroxy-3-polyprenylbenzoate + Diphosphate (R05000, EC 2.5.1.39). Catalysed by 4-hydroxybenzoate polyprenyltransferase: FraEuI1c_6294.
